Biotin metabolism in Slackia equolifaciens
Subsystem of 498718.3 (emmamglass/ProbioticsAndWomensHealth), a genome-scale metabolic model of Slackia equolifaciens. It holds 4 reactions and 4 genes.
The model file names no subsystems; reactions are grouped by the subsystem or pathway that their identifiers have in BiGG, VMH, KEGG or MetaCyc, so a group may be only a fragment of its pathway.
Gene identifiers with a prefix, such as shi:Shel_02060, appear to be sequence matches in KEGG and can belong to other species.

1. Biotin:CoA ligase (AMP-forming), EC 6.2.1.11, 6.3.4.10, 6.3.4.11
   BIOT + ATP → Biotinyl-5-AMP + PPi  (cytosol)
   Genes: shi:Shel_02060 or wci:WS105_0555

2. Biotinyl-5'-AMP:apo-[carboxylase] ligase (AMP-forming), EC 6.3.4.10, 6.3.4.11, 6.3.4.15
   Apo-[carboxylase] + Biotinyl-5-AMP ⇌ Holo-[carboxylase] + AMP + 2 H+  (cytosol)
   Genes: shi:Shel_02060 or wci:WS105_0555

3. S-Adenosyl-L-Methionine:Malonyl-Coa O-Methyltransferase, EC 2.1.1.197
   Malonyl-CoA + S-Adenosyl-L-methionine ⇌ Malonyl-CoA methyl ester + S-Adenosyl-homocysteine  (cytosol)
   Genes: glo:Glov_1664

4. 7,8-Diaminononanoate:carbon-dioxide cyclo-ligase, EC 6.3.3.3
   7-8-Diaminononanoate + ATP + CO2 → Dethiobiotin + ADP + Phosphate + 3 H+  (cytosol)
   Genes: sgl:SG1466

Genes: shi:Shel_02060, wci:WS105_0555, glo:Glov_1664, sgl:SG1466